Nucleotide Metabolism in Flavonifractor plautii YL31
Subsystem of EMBL GEMs Flavonifractor plautii YL31, a genome-scale metabolic model of Flavonifractor plautii YL31. It holds 4 reactions and 4 genes.
The model file names no subsystems; reactions are grouped by the subsystem or pathway that their identifiers have in BiGG, VMH, KEGG or MetaCyc, so a group may be only a fragment of its pathway.

1. Adenylate kinase (Inorganic triphosphate), EC 2.7.4.3
   AMP + Inorganic triphosphate <-> ADP + Diphosphate  (cytosol)
   Genes: GXM20_RS02000

2. CMP deaminase, EC 3.5.4.12
   CMP + H+ + H2O -> Ammonium + UMP  (cytosol)
   Genes: WP_065535545.1

3. CTP synthase  NH3, EC 6.3.4.2
   ATP + Ammonium + UTP -> ADP + CTP + 2 H+ + Phosphate  (cytosol)
   Genes: WP_065534895.1

4. 5-Methylcytosine aminohydrolase, EC 3.5.4.1
   H+ + H2O + 5-Methylcytosine <-> Ammonium + Thymine  (cytosol)
   Genes: WP_065533712.1